A KEGG organism pathway
Organism: Streptococcus agalactiae 2603 (serotype V) (Prokaryotes > Bacteria > Bacilli > Streptococcus)
Derived from the reference map by orthology, which does not show that the pathway is active here.

Reactions
Acrylamide => Acrylic acid. Acrylic acid + Ammonia <=> Acrylamide + H2O (R05551, EC 3.5.1.4). Catalysed by amidase: SAG1611, SAG1474.
3-Vinylcatechol => 2-Hydroxy-6-oxoocta-2,4,7-trienoate. 3-Vinylcatechol + Oxygen <=> 2-Hydroxy-6-oxoocta-2,4,7-trienoate (R05404, EC 1.13.11.2). Catalysed by catechol 2,3-dioxygenase: SAG2080.
2-Phenylacetamide => Phenylacetic acid. 2-Phenylacetamide + H2O <=> Phenylacetic acid + Ammonia (R02540, EC 3.5.1.4). Catalysed by amidase: SAG1611, SAG1474.

The pathway described above: Styrene degradation - Streptococcus agalactiae 2603 (serotype V)
KEGG pathway sag00643
Class: Metabolism > Xenobiotics biodegradation and metabolism
